ArabidopsisCoreModel (emilpaulitz/PCM): pyruvate decarboxylation
Organism: an organism or community that the file does not name
5 reactions and 19 genes.

reaction | equation | compartment | EC | gene rule | PMID
Pyr dehydrogenase | (R)-N6-lipoyl-L-lysyl-[protein] + 2-(alpha-Hydroxyethyl)thiamine diphosphate → (R)-N6-(S8-acetyldihydrolipoyl)-L-lysine residue + ThPP, Thiamine pyrophosphate | chloroplast | 1.2.4.1 | NW_015869782.1_prot_XP_016433857.1_29973 or LOC107760338 or LOC107770390 or LOC107797637 or LOC107797927 or LOC107825096 or LOC107830854 or NW_015880302.1_prot_XP_016437450.1_33210 or NW_015792736.1_prot_XP_016514014.1_2570 or NW_015818772.1_prot_XP_016499762.1_13653 or NW_015928468.1_prot_XP_016476024.1_67898 or NW_015890470.1_prot_XP_016445179.1_40162 | -
DHL acetyltransferase | CoA + (R)-N6-(S8-acetyldihydrolipoyl)-L-lysine residue ⇌ [FA0705] CoA 2:0 [Acetyl coenzyme A] + (R)-N6-dihydrolipoyl-L-lysyl-(protein) | chloroplast | 2.3.1.12 | LOC107797489 or LOC107817385 | -
Pyr dehydrogenase | Pyruvate + Thiamine diphosphate + H+ → 2-(alpha-Hydroxyethyl)thiamine diphosphate + CO2 | mitochondrion | 2.2.1.6, 1.2.4.1 | E1 and PDH2 | -
Pyr dehydrogenase | 2-(alpha-Hydroxyethyl)thiamine diphosphate + Lipoamide → Thiamine diphosphate + Acetyldihydrolipoamide | mitochondrion | 1.2.4.1 | E1 and PDH2 | -
DHL acetyltransferase | Acetyldihydrolipoamide + CoA → Acetyl-Coenzyme A + Dihydrolipoamide | mitochondrion | 2.3.1.12 | LTA3 or At3g13930 or At1g54220 | -

Genes: E1, PDH2, LTA3, At3g13930, At1g54220, LOC107797489, LOC107817385, NW_015869782.1_prot_XP_016433857.1_29973, LOC107760338, LOC107770390, LOC107797637, LOC107797927, LOC107825096, LOC107830854, NW_015880302.1_prot_XP_016437450.1_33210, NW_015792736.1_prot_XP_016514014.1_2570, NW_015818772.1_prot_XP_016499762.1_13653, NW_015928468.1_prot_XP_016476024.1_67898, NW_015890470.1_prot_XP_016445179.1_40162